One subsystem of EMBL GEMs Clostridioides difficile 630, a genome-scale metabolic model of Clostridioides difficile 630: 21 reactions and 24 genes.
The model file names no subsystems; reactions are grouped by the subsystem or pathway that their identifiers have in BiGG, VMH, KEGG or MetaCyc, so a group may be only a fragment of its pathway.

1. Adenylosuccinate synthase, EC 6.3.4.4
   L-Aspartate + GTP + IMP → N6-(1,2-Dicarboxyethyl)-AMP + GDP + 2 H+ + Phosphate  (cytosol)
   Genes: YP_001090179.1

2. Adenylsuccinate lyase, EC 4.3.2.2
   N6-(1,2-Dicarboxyethyl)-AMP ⇌ AMP + Fumarate  (cytosol)
   Genes: YP_001087830.1

3. Adenylosuccinate lyase, EC 4.3.2.2
   (S)-2-[5-Amino-1-(5-phospho-D-ribosyl)imidazole-4-carboxamido]succinate ⇌ 5-Amino-1-(5-Phospho-D-ribosyl)imidazole-4-carboxamide + Fumarate  (cytosol)
   Genes: YP_001087830.1

4. Phosphoribosylaminoimidazolecarboxamide formyltransferase, EC 2.1.2.3
   10-Formyltetrahydrofolate + 5-Amino-1-(5-Phospho-D-ribosyl)imidazole-4-carboxamide ⇌ 5-Formamido-1-(5-phospho-D-ribosyl)imidazole-4-carboxamide + 5,6,7,8-Tetrahydrofolate  (cytosol)
   Genes: YP_001086691.1 or YP_001087318.1

5. IMP cyclohydrolase, EC 3.5.4.10
   H2O + IMP ⇌ 5-Formamido-1-(5-phospho-D-ribosyl)imidazole-4-carboxamide  (cytosol)
   Genes: YP_001086691.1 or YP_001087318.1

6. Phosphoribosylglycinamide formyltransferase, EC 2.1.2.2
   10-Formyltetrahydrofolate + N1-(5-Phospho-D-ribosyl)glycinamide ⇌ N2-Formyl-N1-(5-phospho-D-ribosyl)glycinamide + H+ + 5,6,7,8-Tetrahydrofolate  (cytosol)
   Genes: YP_001086690.1

7. Phosphoribosylformylglycinamidine synthase, EC 6.3.5.3
   ATP + N2-Formyl-N1-(5-phospho-D-ribosyl)glycinamide + L-Glutamine + H2O → ADP + 2-(Formamido)-N1-(5-phospho-D-ribosyl)acetamidine + L-Glutamate + H+ + Phosphate  (cytosol)
   Genes: YP_001086693.1

8. Phosphoribosylaminoimidazole synthase, EC 6.3.3.1
   ATP + 2-(Formamido)-N1-(5-phospho-D-ribosyl)acetamidine → ADP + 5-amino-1-(5-phospho-D-ribosyl)imidazole + 2 H+ + Phosphate  (cytosol)
   Genes: YP_001086689.1

9. Phosphoribosylaminoimidazole carboxylase, EC 6.3.4.18
   5-amino-1-(5-phospho-D-ribosyl)imidazole + ATP + Bicarbonate → 5-phosphoribosyl-5-carboxyaminoimidazole + ADP + H+ + Phosphate  (cytosol)
   Genes: YP_001086665.1

10. Phosphoribosylaminoimidazole carboxylase (mutase rxn), EC 5.4.99.18
   5-amino-1-(5-phospho-D-ribosyl)imidazole-4-carboxylate ⇌ 5-phosphoribosyl-5-carboxyaminoimidazole  (cytosol)
   Genes: YP_001086665.1

11. Aspartate carbamoyltransferase, EC 2.1.3.2
   L-Aspartate + Carbamoyl phosphate → N-Carbamoyl-L-aspartate + H+ + Phosphate  (cytosol)

12. Dihydroorotase, EC 3.5.2.3
   (S)-Dihydroorotate + H2O ⇌ N-Carbamoyl-L-aspartate + H+  (cytosol)
   Genes: YP_001086615.1 or YP_001088027.1

13. Dihydroorotic acid (menaquinone-8)
   (S)-Dihydroorotate + Menaquinone 8 → Menaquinol 8 + Orotate  (cytosol)
   Genes: YP_001086655.1 and YP_001086656.1

14. Orotate phosphoribosyltransferase, EC 2.4.2.10
   Orotidine 5'-phosphate + Diphosphate ⇌ Orotate + 5-Phospho-alpha-D-ribose 1-diphosphate  (cytosol)
   Genes: YP_001086657.1

15. Glutamine phosphoribosyldiphosphate amidotransferase, EC 2.4.2.14
   L-Glutamine + H2O + 5-Phospho-alpha-D-ribose 1-diphosphate → L-Glutamate + Diphosphate + 5-Phospho-beta-D-ribosylamine  (cytosol)
   Genes: YP_001086688.1

16. Phosphoribosylglycinamide synthase, EC 6.3.4.13
   ATP + Glycine + 5-Phospho-beta-D-ribosylamine ⇌ ADP + N1-(5-Phospho-D-ribosyl)glycinamide + H+ + Phosphate  (cytosol)
   Genes: YP_001086692.1

17. IMP dehydrogenase, EC 1.1.1.205
   H2O + IMP + NAD+ → H+ + NADH + Xanthosine 5'-phosphate  (cytosol)
   Genes: YP_001088850.1 or YP_001089985.1

18. GMP synthase, EC 6.3.5.2
   ATP + L-Glutamine + H2O + Xanthosine 5'-phosphate → AMP + L-Glutamate + GMP + 2 H+ + Diphosphate  (cytosol)
   Genes: YP_001086666.1 or YP_001088285.1

19. Guanylate kinase  GMPdATP, EC 2.7.4.8
   DATP + GMP ⇌ DADP + GDP  (cytosol)
   Genes: YP_001089105.1

20. Orotidine-5'-phosphate decarboxylase, EC 4.1.1.23
   H+ + Orotidine 5'-phosphate → CO2 + UMP  (cytosol)
   Genes: YP_001090116.1

21. Phosphoribosylaminoimidazolesuccinocarboxamide synthase, EC 6.3.2.6
   5-amino-1-(5-phospho-D-ribosyl)imidazole-4-carboxylate + L-Aspartate + ATP → (S)-2-[5-Amino-1-(5-phospho-D-ribosyl)imidazole-4-carboxamido]succinate + ADP + H+ + Phosphate  (cytosol)
   Genes: YP_001086687.1 or YP_001086963.1 or YP_001088026.1

Subsystem: Purine and Pyrimidine Biosynthesis